Cardiolipin Biosynthesis CL(13:0/a-13:0/i-19:0/i-20:0) (SMP0270801)

Organism: Mus musculus
Category: Metabolite Pathway / Metabolic

Reactions among these elements
1. Dihydroxyacetone phosphate + NADH => Glycerol 3-phosphate + NAD; catalysed by Glycerol-3-phosphate dehydrogenase [NAD(+)], cytoplasmic (Gpd1)

Proteins
Glycerol-3-phosphate dehydrogenase [NAD(+)], cytoplasmic (Gpd1, P13707); Glycerol-3-phosphate dehydrogenase [NAD(+)], cytoplasmic (Gpd1, Q5DTS5); 1-Acyl-sn-glycerol-3-phosphate acyltransferase epsilon (Agpat5, Q9D1E8); 1-acyl-sn-glycerol-3-phosphate acyltransferase epsilon (Agpat5, Q8CGN6); Phosphatidate cytidylyltransferase 2 (Cds2, Q99L43); Phosphatidate cytidylyltransferase 2 (Cds2, Q6NSU1); CDP-diacylglycerol--glycerol-3-phosphate 3-phosphatidyltransferase, mitochondrial (Pgs1, Q8BHF7); CDP-diacylglycerol--glycerol-3-phosphate 3-phosphatidyltransferase, mitochondrial (Pgs1, Q8R4R7); Phosphatidylglycerophosphatase and protein-tyrosine phosphatase 1 (Ptpmt1, Q66GT5); Phosphatidylglycerophosphatase and protein-tyrosine phosphatase 1 (Ptpmt1, Q9D622); Glycerol-3-phosphate acyltransferase; Cardiolipin synthase

Genes in the diagram
Gpam, Crls1

Metabolites
Anteisotridecanoyl-CoA; CDP-DG(i-19:0/i-20:0); Coenzyme A; Cytidine monophosphate; Cytidine triphosphate; Dihydroxyacetone phosphate; Glycerol 3-phosphate; Hydrogen Ion; NAD; NADH; PG(16:0/16:0); Phosphate; Pyrophosphate; Tridecanoyl-CoA; Water

Description
Cardiolipin (CL) is an important component of the inner mitochondrial membrane where it constitutes about 20% of the total lipid composition. It is essential for the optimal function of numerous enzymes that are involved in mitochondrial energy metabolism (Wikipedia). Cardiolipin biosynthesis occurs mainly in the mitochondria, but there also exists an alternative synthesis route for CDP-diacylglycerol that takes place in the endoplasmic reticulum. This second route may supplement this pathway. All membrane-localized enzymes are coloured dark green in the image. First, dihydroxyacetone phosphate (or glycerone phosphate) from glycolysis is used by the cytosolic enzyme glycerol-3-phosphate dehydrogenase [NAD(+)] to synthesize sn-glycerol 3-phosphate. Second, the mitochondrial outer membrane enzyme glycerol-3-phosphate acyltransferase esterifies an acyl-group to the sn-1 position of sn-glycerol 3-phosphate to form 1-acyl-sn-glycerol 3-phosphate (lysophosphatidic acid or LPA). Third, the enzyme 1-acyl-sn-glycerol-3-phosphate acyltransferase converts LPA into phosphatidic acid (PA or 1,2-diacyl-sn-glycerol 3-phosphate) by esterifying an acyl-group to the sn-2 position of the glycerol backbone. PA is then transferred to the inner mitochondrial membrane to continue cardiolipin synthesis. Fourth, magnesium-dependent phosphatidate cytidylyltransferase catalyzes the conversion of PA into CDP-diacylglycerol. Fifth, CDP-diacylglycerol--glycerol-3-phosphate 3-phosphatidyltransferase synthesizes phosphatidylglycerophosphate (PGP). Sixth, phosphatidylglycerophosphatase and protein-tyrosine phosphatase dephosphorylates PGP to form phosphatidylglycerol (PG). Last, cardiolipin synthase catalyzes the synthesis of cardiolipin by transferring a phosphatidyl group from a second CDP-diacylglycerol to PG. It requires a divalent metal cation cofactor.

References
PMID 3027100, PMID 3755721, PMID 3015943, PMID 1721057, PMID 16682971, PMID 16141072